A KEGG organism pathway
Organism: Bacillus subtilis subsp. subtilis BAB-1 (Prokaryotes > Bacteria > Bacilli > Bacillus) (part 3 of 8)
Projected from a reference pathway through KEGG orthologs, so not all of it need apply to this organism.

Reaction sequence 22:
Step 3: alpha-D-Glucosamine 1-phosphate <=> N-Acetyl-alpha-D-glucosamine 1-phosphate. Acetyl-CoA + alpha-D-Glucosamine 1-phosphate <=> CoA + N-Acetyl-alpha-D-glucosamine 1-phosphate (R05332, EC 2.3.1.157). Catalysed by bifunctional UDP-N-acetylglucosamine pyrophosphorylase / glucosamine-1-phosphate N-acetyltransferase: glmU (I653_00250).
Step 4: N-Acetyl-alpha-D-glucosamine 1-phosphate <=> UDP-N-acetyl-alpha-D-glucosamine. UTP + N-Acetyl-alpha-D-glucosamine 1-phosphate <=> Diphosphate + UDP-N-acetyl-alpha-D-glucosamine (R00416, EC 2.7.7.23). Catalysed by bifunctional UDP-N-acetylglucosamine pyrophosphorylase / glucosamine-1-phosphate N-acetyltransferase: glmU.
Step 5: UDP-N-acetyl-alpha-D-glucosamine <=> UDP-N-acetyl-3-(1-carboxyvinyl)-D-glucosamine. Phosphoenolpyruvate + UDP-N-acetyl-alpha-D-glucosamine <=> UDP-N-acetyl-3-(1-carboxyvinyl)-D-glucosamine + Orthophosphate (R00660, EC 2.5.1.7). Catalysed by UDP-N-acetylglucosamine 1-carboxyvinyltransferase: I653_17980, I653_18150.
Step 6: UDP-N-acetyl-3-(1-carboxyvinyl)-D-glucosamine <=> UDP-N-acetylmuramate. UDP-N-acetylmuramate + NAD+ <=> UDP-N-acetyl-3-(1-carboxyvinyl)-D-glucosamine + NADH + H+ (R03191, EC 1.3.1.98). Catalysed by UDP-N-acetylmuramate dehydrogenase: murB (I653_07840). Alternatively: UDP-N-acetylmuramate + NADP+ <=> UDP-N-acetyl-3-(1-carboxyvinyl)-D-glucosamine + NADPH + H+ (R03192, EC 1.3.1.98). Catalysed by UDP-N-acetylmuramate dehydrogenase: murB.

Reaction sequence 23:
Step 1: L-Glutamate <=> N-Acetyl-L-glutamate. Acetyl-CoA + L-Glutamate <=> CoA + N-Acetyl-L-glutamate (R00259, EC 2.3.1.1). Catalysed by glutamate N-acetyltransferase / amino-acid N-acetyltransferase: argJ (I653_05685).
Step 2: N-Acetyl-L-glutamate <=> N-Acetyl-L-glutamate 5-phosphate. ATP + N-Acetyl-L-glutamate <=> ADP + N-Acetyl-L-glutamate 5-phosphate (R02649, EC 2.7.2.8). Catalysed by acetylglutamate kinase: I653_05690.
Step 3: N-Acetyl-L-glutamate 5-phosphate <=> N-Acetyl-L-glutamate 5-semialdehyde. N-Acetyl-L-glutamate 5-semialdehyde + Orthophosphate + NADP+ <=> N-Acetyl-L-glutamate 5-phosphate + NADPH + H+ (R03443, EC 1.2.1.38). Catalysed by N-acetyl-gamma-glutamyl-phosphate reductase: argC (I653_05680).
Step 4: N-Acetyl-L-glutamate 5-semialdehyde <=> N-Acetylornithine. N-Acetylornithine + 2-Oxoglutarate <=> N-Acetyl-L-glutamate 5-semialdehyde + L-Glutamate (R02283, EC 2.6.1.11). Catalysed by acetylornithine/N-succinyldiaminopimelate aminotransferase: argD (I653_05695).
Step 5: N-Acetylornithine <=> L-Ornithine. N-Acetylornithine + H2O <=> Acetate + L-Ornithine (R00669, EC 3.5.1.16). Catalysed by acetylornithine deacetylase: I653_10225. Alternatively: N-Acetylornithine + L-Glutamate <=> L-Ornithine + N-Acetyl-L-glutamate (R02282, EC 2.3.1.35). Catalysed by glutamate N-acetyltransferase / amino-acid N-acetyltransferase: argJ.

Reaction sequence 24:
Step 1: L-Methionine <=> S-Adenosyl-L-methionine. Reaction R00177 (I653_14640), as in step 1 of reaction sequence 7.
Step 2: S-Adenosyl-L-methionine <=> S-Adenosyl-L-homocysteine (R10404, EC 2.1.1.-). Catalysed by putative AdoMet-dependent methyltransferase: I653_12955.
Step 3: S-Adenosyl-L-homocysteine <=> S-Ribosyl-L-homocysteine. S-Adenosyl-L-homocysteine + H2O <=> S-Ribosyl-L-homocysteine + Adenine (R00194, EC 3.2.2.9). Catalysed by adenosylhomocysteine nucleosidase: I653_12950.
Step 4: S-Ribosyl-L-homocysteine <=> L-Homocysteine. S-Ribosyl-L-homocysteine <=> (S)-4,5-Dihydroxypentane-2,3-dione + L-Homocysteine (R01291, EC 4.4.1.21). Catalysed by S-ribosylhomocysteine lyase: I653_14700.
Step 5: L-Homocysteine <=> L-Cystathionine. O-Acetyl-L-serine + L-Homocysteine <=> L-Cystathionine + Acetate (R10305, EC 2.5.1.134). Catalysed by cystathionine beta-synthase (O-acetyl-L-serine): I653_12945.
Step 6: L-Cystathionine <=> L-Cysteine. L-Cystathionine + H2O <=> L-Cysteine + Ammonia + 2-Oxobutanoate (R01001, EC 4.4.1.1). Catalysed by cystathionine gamma-lyase / homocysteine desulfhydrase: I653_12940.

Reaction sequence 25 (genes listed for only part of it):
Step 1: Prephenate <=> 3-[(4R)-4-Hydroxycyclohexa-1,5-dien-1-yl]-2-oxopropanoate. Prephenate <=> 3-[(4R)-4-Hydroxycyclohexa-1,5-dien-1-yl]-2-oxopropanoate + CO2 (R10934, EC 4.1.1.100). Catalysed by prephenate decarboxylase: I653_18515.
Step 2: 3-[(4R)-4-Hydroxycyclohexa-1,5-dien-1-yl]-2-oxopropanoate <=> 3-[(1E,4R)-4-Hydroxycyclohex-2-en-1-ylidene]-2-oxopropanoate (R11065, EC 5.3.3.19). Catalysed by 3-[(4R)-4-hydroxycyclohexa-1,5-dien-1-yl]-2-oxopropanoate isomerase: I653_18510.
Step 3: 3-[(1E,4R)-4-Hydroxycyclohex-2-en-1-ylidene]-2-oxopropanoate <=> (3E)-3-[(1R,5R,6S)-5-Hydroxy-7-oxabicyclo[4.1.0]heptan-2-ylidene]-2-oxopropanoate. Reaction R11066. No gene is listed for this step.
Step 4: (3E)-3-[(1R,5R,6S)-5-Hydroxy-7-oxabicyclo[4.1.0]heptan-2-ylidene]-2-oxopropanoate <=> 3-[(1R,2S,5R,6S)-5-Hydroxy-7-oxabicyclo[4.1.0]heptan-2-yl]-2-oxopropanoate. (3E)-3-[(1R,5R,6S)-5-Hydroxy-7-oxabicyclo[4.1.0]heptan-2-ylidene]-2-oxopropanoate + NADH + H+ <=> 3-[(1R,2S,5R,6S)-5-Hydroxy-7-oxabicyclo[4.1.0]heptan-2-yl]-2-oxopropanoate + NAD+ (R11067). Catalysed by bacilysin biosynthesis oxidoreductase BacG: I653_18485.
Step 5: 3-[(1R,2S,5R,6S)-5-Hydroxy-7-oxabicyclo[4.1.0]heptan-2-yl]-2-oxopropanoate <=> L-Dihydroanticapsin. 3-[(1R,2S,5R,6S)-5-Hydroxy-7-oxabicyclo[4.1.0]heptan-2-yl]-2-oxopropanoate + L-Phenylalanine <=> L-Dihydroanticapsin + Phenylpyruvate (R11068). Catalysed by bacilysin biosynthesis transaminase BacF: I653_18490.
Step 6: L-Dihydroanticapsin <=> L-Anticapsin. L-Dihydroanticapsin + NAD+ <=> L-Anticapsin + NADH + H+ (R10917, EC 1.1.1.385). Catalysed by dihydroanticapsin dehydrogenase: I653_18505.
Step 7: L-Anticapsin <=> Bacilysin. L-Anticapsin + L-Alanine + ATP <=> Bacilysin + Orthophosphate + ADP (R11064, EC 6.3.2.49). Catalysed by L-alanine-L-anticapsin ligase: I653_18500.

Reaction sequence 26:
Step 1: UDP <=> dUDP. Reaction R02018 (I653_08925, nrdF), as in step 7 of reaction sequence 18.
Step 2: dUDP <=> dUTP. Reaction R02331 (ndk), as in step 8 of reaction sequence 18.
Step 3: dUTP <=> dUMP. dUTP + H2O <=> dUMP + Diphosphate (R02100, EC 3.6.1.23). Catalysed by dUTP diphosphatase: I653_09135.
Step 4: dUMP <=> dTMP. dUMP + 5,10-Methylenetetrahydrofolate <=> Dihydrofolate + dTMP (R02101, EC 2.1.1.45). Catalysed by thymidylate synthase: thyA (I653_09145), thyA (I653_10360).
Step 5: dTMP <=> dTDP. ATP + dTMP <=> ADP + dTDP (R02094, EC 2.7.4.9). Catalysed by dTMP kinase: tmk (I653_00140).
Step 6: dTDP <=> dTTP. ATP + dTDP <=> ADP + dTTP (R02093, EC 2.7.4.6). Catalysed by nucleoside-diphosphate kinase: ndk.

Reaction sequence 27:
Step 1: IMP <=> Xanthosine 5'-phosphate. IMP + NAD+ + H2O <=> Xanthosine 5'-phosphate + NADH + H+ (R01130, EC 1.1.1.205). Catalysed by IMP dehydrogenase: I653_00045.
Step 2: Xanthosine 5'-phosphate <=> GMP. ATP + Xanthosine 5'-phosphate + Ammonia <=> AMP + Diphosphate + GMP (R01230, EC 6.3.5.2). Catalysed by GMP synthase (glutamine-hydrolysing): guaA (I653_03160). Alternatively: ATP + Xanthosine 5'-phosphate + L-Glutamine + H2O <=> AMP + Diphosphate + GMP + L-Glutamate (R01231, EC 6.3.5.2). Catalysed by GMP synthase (glutamine-hydrolysing): guaA.
Step 3: GMP <=> GDP. ATP + GMP <=> ADP + GDP (R00332, EC 2.7.4.8). Catalysed by guanylate kinase: gmk (I653_08065).
Step 4: GDP <=> GTP. ATP + GDP <=> ADP + GTP (R00330, EC 2.7.4.6). Catalysed by nucleoside-diphosphate kinase: ndk.

Reaction sequence 28:
Step 1: UMP <=> UDP. ATP + UMP <=> ADP + UDP (R00158, EC 2.7.4.22). Catalysed by uridylate kinase: pyrH (I653_08485).
Step 2: UDP <=> UTP. ATP + UDP <=> ADP + UTP (R00156, EC 2.7.4.6). Catalysed by nucleoside-diphosphate kinase: ndk.
Step 3: UTP <=> CTP. ATP + UTP + Ammonia <=> ADP + Orthophosphate + CTP (R00571, EC 6.3.4.2). Catalysed by CTP synthase: pyrG (I653_18180). Alternatively: ATP + UTP + L-Glutamine + H2O <=> ADP + Orthophosphate + CTP + L-Glutamate (R00573, EC 6.3.4.2). Catalysed by CTP synthase: pyrG.
Step 4: CTP <=> CDP. ATP + CDP <=> ADP + CTP (R00570, EC 2.7.4.6). Catalysed by nucleoside-diphosphate kinase: ndk.

Reaction sequence 29:
Step 1: L-Aspartate <=> Iminoaspartate. L-Aspartate + Oxygen <=> Iminoaspartate + Hydrogen peroxide (R00481, EC 1.4.3.16). Catalysed by L-aspartate oxidase: I653_13275.
Step 2: Iminoaspartate <=> Quinolinate. Quinolinate + 2 H2O + Orthophosphate <=> Iminoaspartate + Glycerone phosphate (R04292, EC 2.5.1.72). Catalysed by quinolinate synthase: I653_13265.
Step 3: Quinolinate <=> Nicotinate D-ribonucleotide. Nicotinate D-ribonucleotide + Diphosphate + CO2 <=> Quinolinate + 5-Phospho-alpha-D-ribose 1-diphosphate (R03348, EC 2.4.2.19). Catalysed by nicotinate-nucleotide pyrophosphorylase (carboxylating): I653_13270.
Step 4: Nicotinate D-ribonucleotide <=> Deamino-NAD+. ATP + Nicotinate D-ribonucleotide <=> Diphosphate + Deamino-NAD+ (R03005, EC 2.7.7.18). Catalysed by nicotinate-nucleotide adenylyltransferase: nadD (I653_12345).
Step 5: Deamino-NAD+ <=> NAD+. ATP + Deamino-NAD+ + Ammonia <=> AMP + Diphosphate + NAD+ (R00189, EC 6.3.1.5). Catalysed by NAD+ synthase: nadE (I653_01550).

Reaction sequence 30:
Step 1: L-Valine <=> 3-Methyl-2-oxobutanoic acid. Reaction R01214 (I653_01160, I653_18925), as in step 5 of reaction sequence 6.
Step 2: 3-Methyl-2-oxobutanoic acid <=> 2-Dehydropantoate. 5,10-Methylenetetrahydrofolate + 3-Methyl-2-oxobutanoic acid + H2O <=> Tetrahydrofolate + 2-Dehydropantoate (R01226, EC 2.1.2.11). Catalysed by 3-methyl-2-oxobutanoate hydroxymethyltransferase: panB (I653_10695).
Step 3: 2-Dehydropantoate <=> (R)-Pantoate. (R)-Pantoate + NADP+ <=> 2-Dehydropantoate + NADPH + H+ (R02472, EC 1.1.1.169). Catalysed by 2-dehydropantoate 2-reductase: I653_07415, I653_07770.
Step 4: New starting compound: L-Aspartate <=> beta-Alanine. L-Aspartate <=> beta-Alanine + CO2 (R00489, EC 4.1.1.11). Catalysed by aspartate 1-decarboxylase: I653_10685.
Step 5: (R)-Pantoate + beta-Alanine <=> Pantothenate. ATP + (R)-Pantoate + beta-Alanine <=> AMP + Diphosphate + Pantothenate (R02473, EC 6.3.2.1). Catalysed by pantoate--beta-alanine ligase: panC (I653_10690).

Reaction sequence 31:
Step 1: Pantothenate <=> D-4'-Phosphopantothenate. ATP + Pantothenate <=> ADP + D-4'-Phosphopantothenate (R03018, EC 2.7.1.33). Catalysed by type I pantothenate kinase: I653_11380; type III pantothenate kinase: I653_00350.
Step 2: D-4'-Phosphopantothenate <=> (R)-4'-Phosphopantothenoyl-L-cysteine. CTP + D-4'-Phosphopantothenate + L-Cysteine <=> CMP + Diphosphate + (R)-4'-Phosphopantothenoyl-L-cysteine (R04231, EC 6.3.2.5). Catalysed by phosphopantothenoylcysteine decarboxylase / phosphopantothenate---cysteine ligase: I653_08075.
Step 3: (R)-4'-Phosphopantothenoyl-L-cysteine <=> Pantetheine 4'-phosphate. (R)-4'-Phosphopantothenoyl-L-cysteine <=> Pantetheine 4'-phosphate + CO2 (R03269, EC 4.1.1.36). Catalysed by phosphopantothenoylcysteine decarboxylase / phosphopantothenate---cysteine ligase: I653_08075.
Step 4: Pantetheine 4'-phosphate <=> Dephospho-CoA. ATP + Pantetheine 4'-phosphate <=> Diphosphate + Dephospho-CoA (R03035, EC 2.7.7.3). Catalysed by pantetheine-phosphate adenylyltransferase: coaD (I653_07715).
Step 5: Dephospho-CoA <=> CoA. ATP + Dephospho-CoA <=> ADP + CoA (R00130, EC 2.7.1.24). Catalysed by dephospho-CoA kinase: coaE (I653_13880).

Reaction sequence 32 (genes listed for only part of it):
Step 1: Pimeloyl-[acyl-carrier protein] <=> 8-Amino-7-oxononanoate. Pimeloyl-[acyl-carrier protein] + L-Alanine <=> 8-Amino-7-oxononanoate + Acyl-carrier protein + CO2 (R10124, EC 2.3.1.47). Catalysed by 8-amino-7-oxononanoate synthase: I653_14465.
Step 2: New starting compound: Pimeloyl-CoA <=> 8-Amino-7-oxononanoate. Pimeloyl-CoA + L-Alanine <=> 8-Amino-7-oxononanoate + CoA + CO2 (R03210, EC 2.3.1.47). Catalysed by 8-amino-7-oxononanoate synthase: I653_14465.
Step 3: 8-Amino-7-oxononanoate <=> 7,8-Diaminononanoate. Reaction R03231. No gene is listed for this step.
Alternative to step 3: 8-Amino-7-oxononanoate <=> 7,8-Diaminononanoate. L-Lysine + 8-Amino-7-oxononanoate <=> L-2-Aminoadipate 6-semialdehyde + 7,8-Diaminononanoate (R10699, EC 2.6.1.105). Catalysed by lysine---8-amino-7-oxononanoate aminotransferase: I653_14470.
Step 4: 7,8-Diaminononanoate <=> Dethiobiotin. ATP + 7,8-Diaminononanoate + CO2 <=> ADP + Orthophosphate + Dethiobiotin (R03182, EC 6.3.3.3). Catalysed by dethiobiotin synthetase: bioD (I653_14460).
Step 5: Dethiobiotin <=> Biotin. Dethiobiotin + Sulfur donor + 2 S-Adenosyl-L-methionine + 2 e- + 2 H+ <=> Biotin + 2 L-Methionine + 2 5'-Deoxyadenosine (R01078, EC 2.8.1.6). Catalysed by biotin synthase: I653_14455.

Reaction sequence 33:
Step 1: D-Galacturonate <=> D-Tagaturonate (R01983, EC 5.3.1.12). Catalysed by glucuronate isomerase: I653_06275.
Step 2: D-Tagaturonate <=> D-Altronate. D-Altronate + NAD+ <=> D-Tagaturonate + NADH + H+ (R02555, EC 1.1.1.58). Catalysed by tagaturonate reductase: I653_06315.
Step 3: D-Altronate <=> 2-Dehydro-3-deoxy-D-gluconate. D-Altronate <=> 2-Dehydro-3-deoxy-D-gluconate + H2O (R01540, EC 4.2.1.7). Catalysed by altronate hydrolase: I653_06320.
Step 4: 2-Dehydro-3-deoxy-D-gluconate <=> 2-Dehydro-3-deoxy-6-phospho-D-gluconate. ATP + 2-Dehydro-3-deoxy-D-gluconate <=> ADP + 2-Dehydro-3-deoxy-6-phospho-D-gluconate (R01541, EC 2.7.1.45). Catalysed by 2-dehydro-3-deoxygluconokinase: I653_10525.
Step 5: 2-Dehydro-3-deoxy-6-phospho-D-gluconate <=> Pyruvate + D-Glyceraldehyde 3-phosphate. 2-Dehydro-3-deoxy-6-phospho-D-gluconate <=> D-Glyceraldehyde 3-phosphate + Pyruvate (R05605, EC 4.1.2.14). Catalysed by 2-dehydro-3-deoxyphosphogluconate aldolase / (4S)-4-hydroxy-2-oxoglutarate aldolase: I653_10520.

Reaction sequence 34:
Step 1: D-Glucose 1-phosphate <=> UDP-glucose. UTP + D-Glucose 1-phosphate <=> Diphosphate + UDP-glucose (R00289, EC 2.7.7.9). Catalysed by UTP--glucose-1-phosphate uridylyltransferase: I653_09445, I653_14795, I653_17390.
Step 2: UDP-glucose <=> Amylose. UDP-glucose + Amylose <=> UDP + Amylose (R00292, EC 2.4.1.11). Catalysed by glycogen synthase: I653_11975.
Step 3: From the substrate of step 1: D-Glucose 1-phosphate <=> ADP-glucose. ATP + D-Glucose 1-phosphate <=> Diphosphate + ADP-glucose (R00948, EC 2.7.7.27). Catalysed by glucose-1-phosphate adenylyltransferase: I653_14850, glgC (I653_14855).
Step 4: ADP-glucose <=> Amylose. ADP-glucose + Amylose <=> ADP + Amylose (R02421, EC 2.4.1.21). Catalysed by starch synthase: glgA (I653_14845).
Step 5: Amylose <=> Starch (R02110, EC 2.4.1.18). Catalysed by 1,4-alpha-glucan branching enzyme: I653_14860.

Reaction sequence 35:
Step 1: GTP <=> (8S)-3',8-Cyclo-7,8-dihydroguanosine 5'-triphosphate. GTP + S-Adenosyl-L-methionine + Reduced acceptor <=> (8S)-3',8-Cyclo-7,8-dihydroguanosine 5'-triphosphate + 5'-Deoxyadenosine + L-Methionine + Acceptor (R09394, EC 4.1.99.22). Catalysed by GTP 3',8-cyclase: moaA (I653_17945).
Step 2: (8S)-3',8-Cyclo-7,8-dihydroguanosine 5'-triphosphate <=> Precursor Z. (8S)-3',8-Cyclo-7,8-dihydroguanosine 5'-triphosphate + H2O <=> Precursor Z + Diphosphate (R11372, EC 4.6.1.17). Catalysed by cyclic pyranopterin monophosphate synthase: moaC (I653_03000).
Step 3: Precursor Z <=> Molybdopterin. Precursor Z + 2 Thiocarboxy-[sulfur-carrier protein] <=> Molybdopterin + 2 Sulfur-carrier protein (R09395, EC 2.8.1.12). Catalysed by molybdopterin synthase catalytic subunit: I653_07340.
Step 4: Molybdopterin <=> Adenylated molybdopterin. ATP + Molybdopterin <=> Diphosphate + Adenylated molybdopterin (R09726, EC 2.7.7.75). Catalysed by molybdopterin adenylyltransferase: I653_14090.
Step 5: Adenylated molybdopterin <=> Molybdoenzyme molybdenum cofactor. Adenylated molybdopterin + Molybdate <=> Molybdoenzyme molybdenum cofactor + AMP + H2O (R09735, EC 2.10.1.1). Catalysed by molybdopterin molybdotransferase: I653_07330.

Reaction sequence 36 (genes listed for only part of it):
Step 1: Oxaloacetate + Propanoyl-CoA <=> 2-Methylcitrate. Reaction R00931. No gene is listed for this step.
Step 2: 2-Methylcitrate <=> 2-Methyl-trans-aconitate. Reaction R11263. No gene is listed for this step.
Step 3: 2-Methyl-trans-aconitate <=> (Z)-But-2-ene-1,2,3-tricarboxylate. Reaction R11264. No gene is listed for this step.
Alternative to steps 2-3: 2-Methylcitrate <=> (Z)-But-2-ene-1,2,3-tricarboxylate. 2-Methylcitrate <=> (Z)-But-2-ene-1,2,3-tricarboxylate + H2O (R04424, EC 4.2.1.79). Catalysed by 2-methylcitrate dehydratase: prpD (I653_11575).
Step 4: (Z)-But-2-ene-1,2,3-tricarboxylate <=> (2S,3R)-3-Hydroxybutane-1,2,3-tricarboxylate. Reaction R04425. No gene is listed for this step.
Step 5: (2S,3R)-3-Hydroxybutane-1,2,3-tricarboxylate <=> Succinate. (2S,3R)-3-Hydroxybutane-1,2,3-tricarboxylate <=> Pyruvate + Succinate (R00409, EC 4.1.3.30). Catalysed by methylisocitrate lyase: I653_11570.
Step 6: Succinate <=> Fumarate. Reaction R02164 (sdhA, sdhB, I653_13575), as in step 8 of reaction sequence 5.
Step 7: Fumarate <=> (S)-Malate. Reaction R01082 (fumC), as in step 9 of reaction sequence 5.
Step 8: (S)-Malate <=> Oxaloacetate. Reaction R00342 (I653_13910), as in step 10 of reaction sequence 5.

Reaction sequence 37:
Step 1: IMP <=> N6-(1,2-Dicarboxyethyl)-AMP. GTP + IMP + L-Aspartate <=> GDP + Orthophosphate + N6-(1,2-Dicarboxyethyl)-AMP (R01135, EC 6.3.4.4). Catalysed by adenylosuccinate synthase: I653_19860.
Step 2: N6-(1,2-Dicarboxyethyl)-AMP <=> AMP. N6-(1,2-Dicarboxyethyl)-AMP <=> Fumarate + AMP (R01083, EC 4.3.2.2). Catalysed by adenylosuccinate lyase: I653_03210.
Step 3: AMP <=> ADP. ATP + AMP <=> 2 ADP (R00127, EC 2.7.4.3). Catalysed by adenylate kinase: adk (I653_00690).
Step 4: ADP <=> ATP. ATP + NDP <=> ADP + Nucleoside triphosphate (R00331, EC 2.7.4.6). Catalysed by nucleoside-diphosphate kinase: ndk.

Reaction sequence 38:
Step 1: L-Arginine <=> Agmatine. L-Arginine <=> Agmatine + CO2 (R00566, EC 4.1.1.19). Catalysed by arginine decarboxylase: I653_07520.
Step 2: Agmatine <=> Putrescine. Agmatine + H2O <=> Putrescine + Urea (R01157, EC 3.5.3.11). Catalysed by agmatinase: I653_18375.
Step 3: New starting compound: S-Adenosyl-L-methionine <=> S-Adenosylmethioninamine. Reaction R00178 (I653_13855), as in step 2 of reaction sequence 7.
Step 4: S-Adenosylmethioninamine + Putrescine <=> Spermidine. Reaction R01920 (I653_18380), as in step 3 of reaction sequence 7.

Reaction sequence 39:
Step 1: D-Ribulose 5-phosphate + Formaldehyde <=> D-arabino-Hex-3-ulose 6-phosphate (R05338, EC 4.1.2.43). Catalysed by 3-hexulose-6-phosphate synthase: I653_01730.
Step 2: D-arabino-Hex-3-ulose 6-phosphate <=> D-Fructose 6-phosphate (R05339, EC 5.3.1.27). Catalysed by 6-phospho-3-hexuloisomerase: I653_01725.
Step 3: D-Fructose 6-phosphate <=> D-Fructose 1,6-bisphosphate. Reaction R00756 (I653_13945), as in step 3 of reaction sequence 8.
Step 4: D-Fructose 1,6-bisphosphate <=> D-Glyceraldehyde 3-phosphate. Reaction R01068 (I653_18165), as in step 4 of reaction sequence 8.

Reaction sequence 40 (genes listed for only part of it):
Step 1: L-Histidine <=> Urocanate. L-Histidine <=> Urocanate + Ammonia (R01168, EC 4.3.1.3). Catalysed by histidine ammonia-lyase: I653_19340.
Step 2: Urocanate <=> 4-Imidazolone-5-propanoate. 4-Imidazolone-5-propanoate <=> Urocanate + H2O (R02914, EC 4.2.1.49). Catalysed by urocanate hydratase: I653_19345.
Step 3: 4-Imidazolone-5-propanoate <=> N-Formimino-L-glutamate. 4-Imidazolone-5-propanoate + H2O <=> N-Formimino-L-glutamate (R02288, EC 3.5.2.7). Catalysed by imidazolonepropionase: I653_19350.
Step 4: N-Formimino-L-glutamate <=> N-Formyl-L-glutamate. Reaction R02286. No gene is listed for this step.
Step 5: N-Formyl-L-glutamate <=> L-Glutamate. Reaction R00525. No gene is listed for this step.
Alternative to steps 4-5: N-Formimino-L-glutamate <=> L-Glutamate. N-Formimino-L-glutamate + H2O <=> L-Glutamate + Formamide (R02285, EC 3.5.3.8). Catalysed by formiminoglutamase: I653_19355.

Reaction sequence 41:
Step 1: Sulfate <=> Adenylyl sulfate. ATP + Sulfate <=> Diphosphate + Adenylyl sulfate (R00529, EC 2.7.7.4). Catalysed by sulfate adenylyltransferase: sat (I653_05525), sat (I653_08020).
Step 2: Adenylyl sulfate <=> 3'-Phosphoadenylyl sulfate. ATP + Adenylyl sulfate <=> ADP + 3'-Phosphoadenylyl sulfate (R00509, EC 2.7.1.25). Catalysed by adenylylsulfate kinase: I653_05520, I653_08025.
Step 3: 3'-Phosphoadenylyl sulfate <=> Sulfite. Thioredoxin + 3'-Phosphoadenylyl sulfate <=> Thioredoxin disulfide + Sulfite + Adenosine 3',5'-bisphosphate (R02021, EC 1.8.4.8). Catalysed by phosphoadenosine phosphosulfate reductase: I653_05530, I653_08010.
Step 4: Sulfite <=> Hydrogen sulfide. Hydrogen sulfide + 3 NADP+ + 3 H2O <=> Sulfite + 3 NADPH + 3 H+ (R00858, EC 1.8.1.2). Catalysed by sulfite reductase (NADPH) flavoprotein alpha-component: I653_16190; sulfite reductase (NADPH) hemoprotein beta-component: I653_16185.

Reaction sequence 42:
Step 1: Choline <=> Betaine aldehyde. Choline + NAD+ <=> Betaine aldehyde + NADH + H+ (R08557, EC 1.1.1.1). Catalysed by choline dehydrogenase: I653_14910. Alternatively: Choline + NADP+ <=> Betaine aldehyde + NADPH + H+ (R08558, EC 1.1.1.1). Catalysed by choline dehydrogenase: I653_14910.
Step 2: Betaine aldehyde <=> Betaine. Betaine aldehyde + NAD+ + H2O <=> Betaine + NADH + 2 H+ (R02565, EC 1.2.1.8). Catalysed by betaine-aldehyde dehydrogenase: I653_14915. Alternatively: Betaine aldehyde + NADP+ + H2O <=> Betaine + NADPH + 2 H+ (R02566, EC 1.2.1.8). Catalysed by betaine-aldehyde dehydrogenase: I653_14915.

Reaction sequence 43:
Step 1: Glycine + Lipoylprotein <=> [Protein]-S8-aminomethyldihydrolipoyllysine + CO2 (R03425, EC 1.4.4.2). Catalysed by glycine cleavage system P protein (glycine dehydrogenase) subunit 1: I653_11800; glycine cleavage system P protein (glycine dehydrogenase) subunit 2: I653_11795.
Step 2: [Protein]-S8-aminomethyldihydrolipoyllysine + Tetrahydrofolate <=> Dihydrolipoylprotein + 5,10-Methylenetetrahydrofolate + Ammonia (R04125, EC 2.1.2.10). Catalysed by glycine cleavage system T protein (aminomethyltransferase): gcvT (I653_11805).
Step 3: Dihydrolipoylprotein <=> Lipoylprotein. Dihydrolipoylprotein + NAD+ <=> Lipoylprotein + NADH + H+ (R03815, EC 1.8.1.4). Catalysed by dihydrolipoyl dehydrogenase: acoL, I653_07505, I653_11540.
Step 4: From the substrate of step 2: Glycine + Tetrahydrofolate <=> Ammonia + 5,10-Methylenetetrahydrofolate. Glycine + Tetrahydrofolate + NAD+ <=> 5,10-Methylenetetrahydrofolate + Ammonia + CO2 + NADH + H+ (R01221, EC 1.4.1.27). Catalysed by glycine cleavage system P protein (glycine dehydrogenase) subunit 1: I653_11800; glycine cleavage system P protein (glycine dehydrogenase) subunit 2: I653_11795; dihydrolipoyl dehydrogenase: acoL, I653_07505, I653_11540; glycine cleavage system T protein (aminomethyltransferase): gcvT; glycine cleavage system H protein: I653_15840.

Reaction sequence 44:
Step 1: D-Galactose <=> alpha-D-Galactose (R10619, EC 5.1.3.3). Catalysed by aldose 1-epimerase: I653_09550.
Step 2: alpha-D-Galactose <=> alpha-D-Galactose 1-phosphate. ATP + alpha-D-Galactose <=> ADP + alpha-D-Galactose 1-phosphate (R01092, EC 2.7.1.6). Catalysed by galactokinase: I653_18735.
Step 3: alpha-D-Galactose 1-phosphate + UDP-glucose <=> UDP-alpha-D-galactose + D-Glucose 1-phosphate. UDP-glucose + alpha-D-Galactose 1-phosphate <=> D-Glucose 1-phosphate + UDP-alpha-D-galactose (R00955, EC 2.7.7.12). Catalysed by UDPglucose--hexose-1-phosphate uridylyltransferase: I653_18730.
Step 4: UDP-alpha-D-galactose <=> UDP-glucose. UDP-glucose <=> UDP-alpha-D-galactose (R00291, EC 5.1.3.2). Catalysed by UDP-glucose 4-epimerase: I653_19075.

Reaction sequence 45:
Step 1: 3-Methyl-2-oxobutanoic acid + Acetyl-CoA <=> alpha-Isopropylmalate. alpha-Isopropylmalate + CoA <=> Acetyl-CoA + 3-Methyl-2-oxobutanoic acid + H2O (R01213, EC 2.3.3.13). Catalysed by 2-isopropylmalate synthase: I653_13490.
Step 2: alpha-Isopropylmalate => (2R,3S)-3-Isopropylmalate. alpha-Isopropylmalate <=> 2-Isopropylmaleate + H2O (R03968, EC 4.2.1.33). Catalysed by 3-isopropylmalate/(R)-2-methylmalate dehydratase large subunit: I653_13480; 3-isopropylmalate/(R)-2-methylmalate dehydratase small subunit: leuD (I653_13475). Then: (2R,3S)-3-Isopropylmalate <=> 2-Isopropylmaleate + H2O (R04001, EC 4.2.1.33). Catalysed by 3-isopropylmalate/(R)-2-methylmalate dehydratase large subunit: I653_13480; 3-isopropylmalate/(R)-2-methylmalate dehydratase small subunit: leuD.
Step 3: (2R,3S)-3-Isopropylmalate <=> 4-Methyl-2-oxopentanoate. (2R,3S)-3-Isopropylmalate + NAD+ <=> (2S)-2-Isopropyl-3-oxosuccinate + NADH + H+ (R04426, EC 1.1.1.85). Catalysed by 3-isopropylmalate dehydrogenase: I653_13485. Then: 4-Methyl-2-oxopentanoate + CO2 <=> (2S)-2-Isopropyl-3-oxosuccinate (R01652). Non-enzymatic.

Reaction sequence 46 (genes listed for only part of it):
Step 1: Acetyl-CoA <=> Malonyl-CoA. ATP + Acetyl-CoA + HCO3- <=> ADP + Orthophosphate + Malonyl-CoA (R00742, EC 6.4.1.2). Catalysed by acetyl-CoA carboxylase, biotin carboxylase subunit: I653_09480, I653_11690; acetyl-CoA carboxylase carboxyl transferase subunit alpha: I653_13950; acetyl-CoA carboxylase carboxyl transferase subunit beta: I653_13955; acetyl-CoA carboxylase biotin carboxyl carrier protein: I653_09475, I653_11695.
Step 2: Malonyl-CoA <=> Malonyl-[acyl-carrier protein]. Malonyl-CoA + Acyl-carrier protein <=> CoA + Malonyl-[acyl-carrier protein] (R01626, EC 2.3.1.39). Catalysed by [acyl-carrier-protein] S-malonyltransferase: I653_08175.
Step 3: From the substrate of step 1: Acetyl-CoA <=> Acetyl-[acyl-carrier protein]. Reaction R01624. No gene is listed for this step.
Step 4: Acetyl-[acyl-carrier protein] + Malonyl-[acyl-carrier protein] <=> Acetoacetyl-[acp]. Reaction R04355 (I653_05755, I653_20080), as in step 1 of reaction sequence 1.
Alternative to steps 3-4: Acetyl-CoA + Malonyl-[acyl-carrier protein] <=> Acetoacetyl-[acp]. Acetyl-CoA + Malonyl-[acyl-carrier protein] <=> Acetoacetyl-[acp] + CoA + CO2 (R10707, EC 2.3.1.180). Catalysed by 3-oxoacyl-[acyl-carrier-protein] synthase III: I653_05130, I653_05750.

Reaction sequence 47:
Step 1: D-Glucose 1-phosphate <=> dTDP-glucose. dTTP + D-Glucose 1-phosphate <=> Diphosphate + dTDP-glucose (R02328, EC 2.7.7.24). Catalysed by glucose-1-phosphate thymidylyltransferase: I653_18565.
Step 2: dTDP-glucose <=> dTDP-4-oxo-6-deoxy-D-glucose. dTDP-glucose <=> dTDP-4-oxo-6-deoxy-D-glucose + H2O (R06513, EC 4.2.1.46). Catalysed by dTDP-glucose 4,6-dehydratase: I653_18560.
Step 3: dTDP-4-oxo-6-deoxy-D-glucose <=> dTDP-4-dehydro-beta-L-rhamnose (R06514, EC 5.1.3.13). Catalysed by dTDP-4-dehydrorhamnose 3,5-epimerase: I653_18550.
Step 4: dTDP-4-dehydro-beta-L-rhamnose <=> dTDP-L-rhamnose. dTDP-L-rhamnose + NADP+ <=> dTDP-4-dehydro-beta-L-rhamnose + NADPH + H+ (R02777, EC 1.1.1.133). Catalysed by dTDP-4-dehydrorhamnose reductase: I653_18555.

Reaction sequence 48:
Step 1: L-Ornithine <=> L-Glutamate 5-semialdehyde. L-Ornithine + 2-Oxoglutarate <=> L-Glutamate 5-semialdehyde + L-Glutamate (R00667, EC 2.6.1.13). Catalysed by ornithine--oxo-acid transaminase: rocD (I653_19815).
Step 2: L-Glutamate 5-semialdehyde <=> (S)-1-Pyrroline-5-carboxylate. L-Glutamate 5-semialdehyde <=> (S)-1-Pyrroline-5-carboxylate + H2O (R03314). Non-enzymatic.
Step 3: (S)-1-Pyrroline-5-carboxylate <=> L-Proline. L-Proline + NAD+ <=> (S)-1-Pyrroline-5-carboxylate + NADH + H+ (R01248, EC 1.5.1.2). Catalysed by pyrroline-5-carboxylate reductase: I653_06615, I653_09610, I653_11400. Alternatively: L-Proline + NADP+ <=> (S)-1-Pyrroline-5-carboxylate + NADPH + H+ (R01251, EC 1.5.1.2). Catalysed by pyrroline-5-carboxylate reductase: I653_06615, I653_09610, I653_11400.
Step 4: L-Proline <=> (S)-1-Pyrroline-5-carboxylate. L-Proline + Quinone <=> (S)-1-Pyrroline-5-carboxylate + Hydroquinone (R01253, EC 1.5.5.2). Catalysed by proline dehydrogenase: I653_01585, I653_15870.

Reaction sequence 49:
Step 1: 5-(2-Hydroxyethyl)-4-methylthiazole <=> 4-Methyl-5-(2-phosphooxyethyl)thiazole. ATP + 5-(2-Hydroxyethyl)-4-methylthiazole <=> ADP + 4-Methyl-5-(2-phosphooxyethyl)thiazole (R04448, EC 2.7.1.50). Catalysed by hydroxyethylthiazole kinase: I653_18790.
Step 2: New starting compound: 4-Amino-5-hydroxymethyl-2-methylpyrimidine <=> 4-Amino-2-methyl-5-(phosphooxymethyl)pyrimidine. ATP + 4-Amino-5-hydroxymethyl-2-methylpyrimidine <=> ADP + 4-Amino-2-methyl-5-(phosphooxymethyl)pyrimidine (R03471, EC 2.7.1.49). Catalysed by hydroxymethylpyrimidine/phosphomethylpyrimidine kinase: I653_05950.
Step 3: 4-Amino-2-methyl-5-(phosphooxymethyl)pyrimidine <=> 4-Amino-5-hydroxymethyl-2-methylpyrimidine diphosphate. Reaction R04509 (I653_05950), as in step 7 of reaction sequence 17.
Step 4: 4-Amino-5-hydroxymethyl-2-methylpyrimidine diphosphate + 4-Methyl-5-(2-phosphooxyethyl)thiazole <=> Thiamin monophosphate. 4-Amino-5-hydroxymethyl-2-methylpyrimidine diphosphate + 4-Methyl-5-(2-phosphooxyethyl)thiazole <=> Diphosphate + Thiamin monophosphate (R03223, EC 2.5.1.3). Catalysed by thiamine-phosphate pyrophosphorylase: thiE.

Reaction sequence 50:
Step 1: 3-Phospho-D-glycerate <=> 3-Phosphonooxypyruvate. 3-Phospho-D-glycerate + NAD+ <=> 3-Phosphonooxypyruvate + NADH + H+ (R01513, EC 1.1.1.95). Catalysed by D-3-phosphoglycerate dehydrogenase / 2-oxoglutarate reductase: I653_09650, I653_11030.
Step 2: 3-Phosphonooxypyruvate <=> O-Phospho-L-serine. O-Phospho-L-serine + 2-Oxoglutarate <=> 3-Phosphonooxypyruvate + L-Glutamate (R04173, EC 2.6.1.52). Catalysed by phosphoserine aminotransferase: I653_05055.

The pathway described above: Metabolic pathways - Bacillus subtilis subsp. subtilis BAB-1
KEGG pathway bsy01100
